Path2Models BMID000000141567: genome-scale metabolic model of Burkholderia xenovorans (strain LB400)
Generated automatically from KEGG and MetaCyc with the SuBliMinaL Toolbox for the Path2Models project (PMID 24180668). The file also holds 2655 placeholder transport steps without genes, one for each metabolite, which are not listed.

The model has 2779 reactions, 5241 metabolites and 3575 genes. Metabolites by compartment: intracellular 2604, extracellular 2604, biomass 33.
The model assigns no subsystems; reactions are grouped by the KEGG pathway of their KEGG reaction, so a group may be only a fragment of its pathway. Arrows are two-way because the pipeline did not curate directions.

Subsystems (reactions, genes):
- Reactions with no subsystem: 1062, 1345
- Purine metabolism: 103, 171
- Arginine and proline metabolism: 71, 200
- Pyrimidine metabolism: 68, 95
- Porphyrin and chlorophyll metabolism: 57, 72
- Pyruvate metabolism: 49, 173
- Glycine, serine and threonine metabolism: 46, 121
- Fatty acid biosynthesis: 45, 61
- Glycolysis / Gluconeogenesis: 43, 146
- Methane metabolism: 39, 161
- Amino sugar and nucleotide sugar metabolism: 39, 83
- Glyoxylate and dicarboxylate metabolism: 39, 164
- Fatty acid degradation: 39, 200
- Aminobenzoate degradation: 39, 98
- Pentose phosphate pathway: 38, 93
- Phenylalanine metabolism: 38, 156
- Tyrosine metabolism: 37, 132
- Butanoate metabolism: 36, 161
- Benzoate degradation: 36, 161
- Cysteine and methionine metabolism: 36, 67
- Tryptophan metabolism: 34, 112
- Alanine, aspartate and glutamate metabolism: 34, 86
- Carbon fixation pathways in prokaryotes: 33, 171
- Phenylalanine, tyrosine and tryptophan biosynthesis: 32, 59
- Valine, leucine and isoleucine degradation: 30, 120
- Xylene degradation: 30, 68
- Propanoate metabolism: 29, 95
- Chlorocyclohexane and chlorobenzene degradation: 29, 46
- Toluene degradation: 28, 47
- Starch and sucrose metabolism: 27, 54
- Aminoacyl-tRNA biosynthesis: 27, 63
- Folate biosynthesis: 27, 27
- Citrate cycle (TCA cycle): 26, 82
- Ubiquinone and other terpenoid-quinone biosynthesis: 26, 36
- One carbon pool by folate: 26, 34
- Glycerophospholipid metabolism: 26, 53
- Fatty acid elongation: 25, 102
- Carbon fixation in photosynthetic organisms: 24, 58
- Pantothenate and CoA biosynthesis: 24, 78
- Valine, leucine and isoleucine biosynthesis: 24, 70
- Nicotinate and nicotinamide metabolism: 24, 57
- Nitrogen metabolism: 23, 56
- Histidine metabolism: 23, 87
- Fructose and mannose metabolism: 22, 50
- Glutathione metabolism: 22, 68
- Dioxin degradation: 22, 66
- Lysine biosynthesis: 19, 45
- Lipopolysaccharide biosynthesis: 19, 31
- Naphthalene degradation: 19, 27
- Terpenoid backbone biosynthesis: 18, 34
- Vitamin B6 metabolism: 18, 13
- Biotin metabolism: 18, 41
- Ascorbate and aldarate metabolism: 17, 52
- Sulfur metabolism: 17, 51
- beta-Alanine metabolism: 17, 77
- Fluorobenzoate degradation: 16, 16
- Limonene and pinene degradation: 16, 44
- Riboflavin metabolism: 15, 27
- Inositol phosphate metabolism: 14, 22
- Lysine degradation: 14, 81
- Peptidoglycan biosynthesis: 14, 23
- Chloroalkane and chloroalkene degradation: 14, 60
- Biosynthesis of unsaturated fatty acids: 13, 47
- Cyanoamino acid metabolism: 13, 20
- Glycerolipid metabolism: 13, 53
- Geraniol degradation: 13, 32
- Polycyclic aromatic hydrocarbon degradation: 13, 27
- Galactose metabolism: 11, 28
- Taurine and hypotaurine metabolism: 11, 41
- Selenocompound metabolism: 11, 24
- Thiamine metabolism: 11, 18
- Sesquiterpenoid and triterpenoid biosynthesis: 11, 5
- Pentose and glucuronate interconversions: 10, 50
- Styrene degradation: 10, 55
- Bisphenol degradation: 10, 19
- Phosphonate and phosphinate metabolism: 9, 20
- alpha-Linolenic acid metabolism: 9, 78
- Atrazine degradation: 8, 14
- Furfural degradation: 8, 8
- Streptomycin biosynthesis: 8, 30
- D-Glutamine and D-glutamate metabolism: 7, 23
- Caprolactam degradation: 7, 39
- C5-Branched dibasic acid metabolism: 6, 31
- Phenylpropanoid biosynthesis: 6, 3
- Steroid degradation: 6, 0
- Synthesis and degradation of ketone bodies: 5, 26
- Polyketide sugar unit biosynthesis: 4, 23
- Arachidonic acid metabolism: 4, 10
- Nitrotoluene degradation: 4, 20
- Lipoic acid metabolism: 4, 3
- Carotenoid biosynthesis: 4, 7
- Glucosinolate biosynthesis: 3, 6
- Isoquinoline alkaloid biosynthesis: 3, 6
- D-Arginine and D-ornithine metabolism: 3, 1
- D-Alanine metabolism: 3, 7
- Butirosin and neomycin biosynthesis: 3, 9
- Sphingolipid metabolism: 3, 4
- Steroid biosynthesis: 3, 3
- Primary bile acid biosynthesis: 3, 15
- Retinol metabolism: 3, 13
- Biosynthesis of siderophore group nonribosomal peptides: 3, 2
- Novobiocin biosynthesis: 2, 7
- Tropane, piperidine and pyridine alkaloid biosynthesis: 2, 10
- Ethylbenzene degradation: 2, 21
- Ether lipid metabolism: 2, 5
- Linoleic acid metabolism: 2, 7
- Monoterpenoid biosynthesis: 2, 1
- Benzoxazinoid biosynthesis: 1, 3
- Biosynthesis of vancomycin group antibiotics: 1, 6
- Tetracycline biosynthesis: 1, 4
- Aflatoxin biosynthesis: 1, 4
- Biosynthesis of type II polyketide products: 1, 6
- Zeatin biosynthesis: 1, 1
- Penicillin and cephalosporin biosynthesis: 1, 2
- Stilbenoid, diarylheptanoid and gingerol biosynthesis: 1, 5
- Biosynthesis of ansamycins: 1, 4
- Insect hormone biosynthesis: 1, 0

Biomass reaction BIOMASS_REACTION: glycine + L-tyrosine zwitterion + L-aspartate(1-) + L-lysinium(1+) + L-threonine zwitterion + L-isoleucine zwitterion + L-leucine zwitterion + L-valine zwitterion + L-argininium(1+) + L-asparagine zwitterion + glutamate(1-) + L-glutamine zwitterion + L-proline + L-histidine zwitterion + L-alanine zwitterion + L-serine + L-cysteine zwitterion + L-methionine zwitterion + L-phenylalanine + L-tryptophan zwitterion + AMP + GMP(3-) + CMP + UMP(2-) + dAMP + dGMP(2-) + dCMP(2-) + dTMP + glycogen + ATP => ADP + phosphate + biomass